One subsystem of ecModel_batch (SysBioChalmers/EnzymeConstrained_humanModels), a genome-scale metabolic model of Homo sapiens: 21240 reactions and 2308 genes (part 63 of 103).
The model file names no subsystems; reactions are grouped by the subsystem or pathway that their identifiers have in BiGG, VMH, KEGG or MetaCyc, so a group may be only a fragment of its pathway.

reaction | equation | compartment | EC | gene rule | PMID
(No3) | 4.62963e-05 prot_Q6PCB7 [extracellular] + pmet_HMR_0167 [extracellular] => hexanoic acid [cytosol] | several | - | SLC27A1 | -
(No4) | 4.62963e-05 prot_P16671 [extracellular] + pmet_HMR_0167 [extracellular] => hexanoic acid [cytosol] | several | - | CD36 | -
(No5) | 4.62963e-05 prot_Q5K4L6 [extracellular] + pmet_HMR_0167 [extracellular] => hexanoic acid [cytosol] | several | - | SLC27A3 | -
(No6) | 4.62963e-05 prot_P12104 [extracellular] + pmet_HMR_0167 [extracellular] => hexanoic acid [cytosol] | several | - | FABP2 | -
(No7) | 4.62963e-05 prot_P07148 [extracellular] + pmet_HMR_0167 [extracellular] => hexanoic acid [cytosol] | several | - | FABP1 | -
(No8) | 4.62963e-05 prot_O15540 [extracellular] + pmet_HMR_0167 [extracellular] => hexanoic acid [cytosol] | several | - | FABP7 | -
(No9) | 4.62963e-05 prot_Q01469 [extracellular] + pmet_HMR_0167 [extracellular] => hexanoic acid [cytosol] | several | - | FABP5 | -
(No10) | 4.62963e-05 prot_Q6P1M0 [extracellular] + pmet_HMR_0167 [extracellular] => hexanoic acid [cytosol] | several | - | SLC27A4 | -
(No11) | 4.62963e-05 prot_P51161 [extracellular] + pmet_HMR_0167 [extracellular] => hexanoic acid [cytosol] | several | - | FABP6 | -
(No12) | 4.62963e-05 prot_P15090 [extracellular] + pmet_HMR_0167 [extracellular] => hexanoic acid [cytosol] | several | - | FABP4 | -
(No13) | 4.62963e-05 prot_Q0Z7S8 [extracellular] + pmet_HMR_0167 [extracellular] => hexanoic acid [cytosol] | several | - | FABP9 | -
(No1) | 4.62963e-05 prot_Q9Y2P4 [extracellular] + pmet_HMR_0170 [extracellular] => heptylic acid [cytosol] | several | - | SLC27A6 | -
(No2) | 4.62963e-05 prot_P05413 [extracellular] + pmet_HMR_0170 [extracellular] => heptylic acid [cytosol] | several | - | FABP3 | -
(No3) | 4.62963e-05 prot_Q6PCB7 [extracellular] + pmet_HMR_0170 [extracellular] => heptylic acid [cytosol] | several | - | SLC27A1 | -
(No4) | 4.62963e-05 prot_P16671 [extracellular] + pmet_HMR_0170 [extracellular] => heptylic acid [cytosol] | several | - | CD36 | -
(No5) | 4.62963e-05 prot_Q5K4L6 [extracellular] + pmet_HMR_0170 [extracellular] => heptylic acid [cytosol] | several | - | SLC27A3 | -
(No6) | 4.62963e-05 prot_P12104 [extracellular] + pmet_HMR_0170 [extracellular] => heptylic acid [cytosol] | several | - | FABP2 | -
(No7) | 4.62963e-05 prot_P07148 [extracellular] + pmet_HMR_0170 [extracellular] => heptylic acid [cytosol] | several | - | FABP1 | -
(No8) | 4.62963e-05 prot_O15540 [extracellular] + pmet_HMR_0170 [extracellular] => heptylic acid [cytosol] | several | - | FABP7 | -
(No9) | 4.62963e-05 prot_Q01469 [extracellular] + pmet_HMR_0170 [extracellular] => heptylic acid [cytosol] | several | - | FABP5 | -
(No10) | 4.62963e-05 prot_Q6P1M0 [extracellular] + pmet_HMR_0170 [extracellular] => heptylic acid [cytosol] | several | - | SLC27A4 | -
(No11) | 4.62963e-05 prot_P51161 [extracellular] + pmet_HMR_0170 [extracellular] => heptylic acid [cytosol] | several | - | FABP6 | -
(No12) | 4.62963e-05 prot_P15090 [extracellular] + pmet_HMR_0170 [extracellular] => heptylic acid [cytosol] | several | - | FABP4 | -
(No13) | 4.62963e-05 prot_Q0Z7S8 [extracellular] + pmet_HMR_0170 [extracellular] => heptylic acid [cytosol] | several | - | FABP9 | -
(No1) | 4.62963e-05 prot_Q9Y2P4 [extracellular] + pmet_HMR_0173 [extracellular] => octanoic acid [cytosol] | several | - | SLC27A6 | -
(No2) | 4.62963e-05 prot_P05413 [extracellular] + pmet_HMR_0173 [extracellular] => octanoic acid [cytosol] | several | - | FABP3 | -
(No3) | 4.62963e-05 prot_Q6PCB7 [extracellular] + pmet_HMR_0173 [extracellular] => octanoic acid [cytosol] | several | - | SLC27A1 | -
(No4) | 4.62963e-05 prot_P16671 [extracellular] + pmet_HMR_0173 [extracellular] => octanoic acid [cytosol] | several | - | CD36 | -
(No5) | 4.62963e-05 prot_Q5K4L6 [extracellular] + pmet_HMR_0173 [extracellular] => octanoic acid [cytosol] | several | - | SLC27A3 | -
(No6) | 4.62963e-05 prot_P12104 [extracellular] + pmet_HMR_0173 [extracellular] => octanoic acid [cytosol] | several | - | FABP2 | -
(No7) | 4.62963e-05 prot_P07148 [extracellular] + pmet_HMR_0173 [extracellular] => octanoic acid [cytosol] | several | - | FABP1 | -
(No8) | 4.62963e-05 prot_O15540 [extracellular] + pmet_HMR_0173 [extracellular] => octanoic acid [cytosol] | several | - | FABP7 | -
(No9) | 4.62963e-05 prot_Q01469 [extracellular] + pmet_HMR_0173 [extracellular] => octanoic acid [cytosol] | several | - | FABP5 | -
(No10) | 4.62963e-05 prot_Q6P1M0 [extracellular] + pmet_HMR_0173 [extracellular] => octanoic acid [cytosol] | several | - | SLC27A4 | -
(No11) | 4.62963e-05 prot_P51161 [extracellular] + pmet_HMR_0173 [extracellular] => octanoic acid [cytosol] | several | - | FABP6 | -
(No12) | 4.62963e-05 prot_P15090 [extracellular] + pmet_HMR_0173 [extracellular] => octanoic acid [cytosol] | several | - | FABP4 | -
(No13) | 4.62963e-05 prot_Q0Z7S8 [extracellular] + pmet_HMR_0173 [extracellular] => octanoic acid [cytosol] | several | - | FABP9 | -
(No1) | 4.62963e-05 prot_Q9Y2P4 [extracellular] + pmet_HMR_0176 [extracellular] => nonanoic acid [cytosol] | several | - | SLC27A6 | -
(No2) | 4.62963e-05 prot_P05413 [extracellular] + pmet_HMR_0176 [extracellular] => nonanoic acid [cytosol] | several | - | FABP3 | -
(No3) | 4.62963e-05 prot_Q6PCB7 [extracellular] + pmet_HMR_0176 [extracellular] => nonanoic acid [cytosol] | several | - | SLC27A1 | -
(No4) | 4.62963e-05 prot_P16671 [extracellular] + pmet_HMR_0176 [extracellular] => nonanoic acid [cytosol] | several | - | CD36 | -
(No5) | 4.62963e-05 prot_Q5K4L6 [extracellular] + pmet_HMR_0176 [extracellular] => nonanoic acid [cytosol] | several | - | SLC27A3 | -
(No6) | 4.62963e-05 prot_P12104 [extracellular] + pmet_HMR_0176 [extracellular] => nonanoic acid [cytosol] | several | - | FABP2 | -
(No7) | 4.62963e-05 prot_P07148 [extracellular] + pmet_HMR_0176 [extracellular] => nonanoic acid [cytosol] | several | - | FABP1 | -
(No8) | 4.62963e-05 prot_O15540 [extracellular] + pmet_HMR_0176 [extracellular] => nonanoic acid [cytosol] | several | - | FABP7 | -
(No9) | 4.62963e-05 prot_Q01469 [extracellular] + pmet_HMR_0176 [extracellular] => nonanoic acid [cytosol] | several | - | FABP5 | -
(No10) | 4.62963e-05 prot_Q6P1M0 [extracellular] + pmet_HMR_0176 [extracellular] => nonanoic acid [cytosol] | several | - | SLC27A4 | -
(No11) | 4.62963e-05 prot_P51161 [extracellular] + pmet_HMR_0176 [extracellular] => nonanoic acid [cytosol] | several | - | FABP6 | -
(No12) | 4.62963e-05 prot_P15090 [extracellular] + pmet_HMR_0176 [extracellular] => nonanoic acid [cytosol] | several | - | FABP4 | -
(No13) | 4.62963e-05 prot_Q0Z7S8 [extracellular] + pmet_HMR_0176 [extracellular] => nonanoic acid [cytosol] | several | - | FABP9 | -
(No1) | 4.62963e-05 prot_Q9Y2P4 [extracellular] + pmet_HMR_0179 [extracellular] => decanoic acid [cytosol] | several | - | SLC27A6 | -
(No2) | 4.62963e-05 prot_P05413 [extracellular] + pmet_HMR_0179 [extracellular] => decanoic acid [cytosol] | several | - | FABP3 | -
(No3) | 4.62963e-05 prot_Q6PCB7 [extracellular] + pmet_HMR_0179 [extracellular] => decanoic acid [cytosol] | several | - | SLC27A1 | -
(No4) | 4.62963e-05 prot_P16671 [extracellular] + pmet_HMR_0179 [extracellular] => decanoic acid [cytosol] | several | - | CD36 | -
(No5) | 4.62963e-05 prot_Q5K4L6 [extracellular] + pmet_HMR_0179 [extracellular] => decanoic acid [cytosol] | several | - | SLC27A3 | -
(No6) | 4.62963e-05 prot_P12104 [extracellular] + pmet_HMR_0179 [extracellular] => decanoic acid [cytosol] | several | - | FABP2 | -
(No7) | 4.62963e-05 prot_P07148 [extracellular] + pmet_HMR_0179 [extracellular] => decanoic acid [cytosol] | several | - | FABP1 | -
(No8) | 4.62963e-05 prot_O15540 [extracellular] + pmet_HMR_0179 [extracellular] => decanoic acid [cytosol] | several | - | FABP7 | -
(No9) | 4.62963e-05 prot_Q01469 [extracellular] + pmet_HMR_0179 [extracellular] => decanoic acid [cytosol] | several | - | FABP5 | -
(No10) | 4.62963e-05 prot_Q6P1M0 [extracellular] + pmet_HMR_0179 [extracellular] => decanoic acid [cytosol] | several | - | SLC27A4 | -
(No11) | 4.62963e-05 prot_P51161 [extracellular] + pmet_HMR_0179 [extracellular] => decanoic acid [cytosol] | several | - | FABP6 | -
(No12) | 4.62963e-05 prot_P15090 [extracellular] + pmet_HMR_0179 [extracellular] => decanoic acid [cytosol] | several | - | FABP4 | -
(No13) | 4.62963e-05 prot_Q0Z7S8 [extracellular] + pmet_HMR_0179 [extracellular] => decanoic acid [cytosol] | several | - | FABP9 | -
(No1) | 4.62963e-05 prot_Q9Y2P4 [extracellular] + pmet_HMR_0183 [extracellular] => undecylic acid [cytosol] | several | - | SLC27A6 | -
(No2) | 4.62963e-05 prot_P05413 [extracellular] + pmet_HMR_0183 [extracellular] => undecylic acid [cytosol] | several | - | FABP3 | -
(No3) | 4.62963e-05 prot_Q6PCB7 [extracellular] + pmet_HMR_0183 [extracellular] => undecylic acid [cytosol] | several | - | SLC27A1 | -
(No4) | 4.62963e-05 prot_P16671 [extracellular] + pmet_HMR_0183 [extracellular] => undecylic acid [cytosol] | several | - | CD36 | -
(No5) | 4.62963e-05 prot_Q5K4L6 [extracellular] + pmet_HMR_0183 [extracellular] => undecylic acid [cytosol] | several | - | SLC27A3 | -
(No6) | 4.62963e-05 prot_P12104 [extracellular] + pmet_HMR_0183 [extracellular] => undecylic acid [cytosol] | several | - | FABP2 | -
(No7) | 4.62963e-05 prot_P07148 [extracellular] + pmet_HMR_0183 [extracellular] => undecylic acid [cytosol] | several | - | FABP1 | -
(No8) | 4.62963e-05 prot_O15540 [extracellular] + pmet_HMR_0183 [extracellular] => undecylic acid [cytosol] | several | - | FABP7 | -
(No9) | 4.62963e-05 prot_Q01469 [extracellular] + pmet_HMR_0183 [extracellular] => undecylic acid [cytosol] | several | - | FABP5 | -
(No10) | 4.62963e-05 prot_Q6P1M0 [extracellular] + pmet_HMR_0183 [extracellular] => undecylic acid [cytosol] | several | - | SLC27A4 | -
(No11) | 4.62963e-05 prot_P51161 [extracellular] + pmet_HMR_0183 [extracellular] => undecylic acid [cytosol] | several | - | FABP6 | -
(No12) | 4.62963e-05 prot_P15090 [extracellular] + pmet_HMR_0183 [extracellular] => undecylic acid [cytosol] | several | - | FABP4 | -
(No13) | 4.62963e-05 prot_Q0Z7S8 [extracellular] + pmet_HMR_0183 [extracellular] => undecylic acid [cytosol] | several | - | FABP9 | -
(No1) | 4.62963e-05 prot_Q9Y2P4 [extracellular] + pmet_HMR_0187 [extracellular] => lauric acid [cytosol] | several | - | SLC27A6 | -
(No2) | 4.62963e-05 prot_P05413 [extracellular] + pmet_HMR_0187 [extracellular] => lauric acid [cytosol] | several | - | FABP3 | -
(No3) | 4.62963e-05 prot_Q6PCB7 [extracellular] + pmet_HMR_0187 [extracellular] => lauric acid [cytosol] | several | - | SLC27A1 | -
(No4) | 4.62963e-05 prot_P16671 [extracellular] + pmet_HMR_0187 [extracellular] => lauric acid [cytosol] | several | - | CD36 | -
(No5) | 4.62963e-05 prot_Q5K4L6 [extracellular] + pmet_HMR_0187 [extracellular] => lauric acid [cytosol] | several | - | SLC27A3 | -
(No6) | 4.62963e-05 prot_P12104 [extracellular] + pmet_HMR_0187 [extracellular] => lauric acid [cytosol] | several | - | FABP2 | -
(No7) | 4.62963e-05 prot_P07148 [extracellular] + pmet_HMR_0187 [extracellular] => lauric acid [cytosol] | several | - | FABP1 | -
(No8) | 4.62963e-05 prot_O15540 [extracellular] + pmet_HMR_0187 [extracellular] => lauric acid [cytosol] | several | - | FABP7 | -
(No9) | 4.62963e-05 prot_Q01469 [extracellular] + pmet_HMR_0187 [extracellular] => lauric acid [cytosol] | several | - | FABP5 | -
(No10) | 4.62963e-05 prot_Q6P1M0 [extracellular] + pmet_HMR_0187 [extracellular] => lauric acid [cytosol] | several | - | SLC27A4 | -
(No11) | 4.62963e-05 prot_P51161 [extracellular] + pmet_HMR_0187 [extracellular] => lauric acid [cytosol] | several | - | FABP6 | -
(No12) | 4.62963e-05 prot_P15090 [extracellular] + pmet_HMR_0187 [extracellular] => lauric acid [cytosol] | several | - | FABP4 | -
(No13) | 4.62963e-05 prot_Q0Z7S8 [extracellular] + pmet_HMR_0187 [extracellular] => lauric acid [cytosol] | several | - | FABP9 | -
(No1) | 6.61376e-11 prot_O43570 [extracellular] + pmet_HMR_0190 [cytosol] => ADP [cytosol] + lauric acid [extracellular] + Pi [cytosol] | several | - | CA12 | -
(No2) | 6.61376e-11 prot_P00918 [extracellular] + pmet_HMR_0190 [cytosol] => ADP [cytosol] + lauric acid [extracellular] + Pi [cytosol] | several | - | CA2 | -
(No3) | 6.61376e-11 prot_Q16790 [extracellular] + pmet_HMR_0190 [cytosol] => ADP [cytosol] + lauric acid [extracellular] + Pi [cytosol] | several | - | CA9 | -
(No4) | 6.61376e-11 prot_Q9ULX7 [extracellular] + pmet_HMR_0190 [cytosol] => ADP [cytosol] + lauric acid [extracellular] + Pi [cytosol] | several | - | CA14 | -
(No5) | 6.61376e-11 prot_P23280 [extracellular] + pmet_HMR_0190 [cytosol] => ADP [cytosol] + lauric acid [extracellular] + Pi [cytosol] | several | - | CA6 | -
(No6) | 6.61376e-11 prot_Q13564 [extracellular] + pmet_HMR_0190 [cytosol] => ADP [cytosol] + lauric acid [extracellular] + Pi [cytosol] | several | - | NAE1 | -
(No7) | 6.61376e-11 prot_P07451 [extracellular] + pmet_HMR_0190 [cytosol] => ADP [cytosol] + lauric acid [extracellular] + Pi [cytosol] | several | - | CA3 | -
(No8) | 6.61376e-11 prot_O95477 [extracellular] + pmet_HMR_0190 [cytosol] => ADP [cytosol] + lauric acid [extracellular] + Pi [cytosol] | several | - | ABCA1 | -
(No9) | pmet_HMR_0190 [cytosol] + 6.61376e-11 prot_O43747 [extracellular] => ADP [cytosol] + lauric acid [extracellular] + Pi [cytosol] | several | - | AP1G1 | -
(No10) | 6.61376e-11 prot_P22748 [extracellular] + pmet_HMR_0190 [cytosol] => ADP [cytosol] + lauric acid [extracellular] + Pi [cytosol] | several | - | CA4 | -
(No11) | 6.61376e-11 prot_P43166 [extracellular] + pmet_HMR_0190 [cytosol] => ADP [cytosol] + lauric acid [extracellular] + Pi [cytosol] | several | - | CA7 | -
(No12) | 6.61376e-11 prot_Q9Y2D0 [extracellular] + pmet_HMR_0190 [cytosol] => ADP [cytosol] + lauric acid [extracellular] + Pi [cytosol] | several | - | CA5B | -
(No13) | 6.61376e-11 prot_P35219 [extracellular] + pmet_HMR_0190 [cytosol] => ADP [cytosol] + lauric acid [extracellular] + Pi [cytosol] | several | - | CA8 | -
(No14) | 6.61376e-11 prot_Q8N1Q1 [extracellular] + pmet_HMR_0190 [cytosol] => ADP [cytosol] + lauric acid [extracellular] + Pi [cytosol] | several | - | CA13 | -
(No1) | 4.62963e-05 prot_Q9Y2P4 [extracellular] + pmet_HMR_0191 [extracellular] => tridecylic acid [cytosol] | several | - | SLC27A6 | -
(No2) | 4.62963e-05 prot_P05413 [extracellular] + pmet_HMR_0191 [extracellular] => tridecylic acid [cytosol] | several | - | FABP3 | -
(No3) | 4.62963e-05 prot_Q6PCB7 [extracellular] + pmet_HMR_0191 [extracellular] => tridecylic acid [cytosol] | several | - | SLC27A1 | -
(No4) | 4.62963e-05 prot_P16671 [extracellular] + pmet_HMR_0191 [extracellular] => tridecylic acid [cytosol] | several | - | CD36 | -
(No5) | 4.62963e-05 prot_Q5K4L6 [extracellular] + pmet_HMR_0191 [extracellular] => tridecylic acid [cytosol] | several | - | SLC27A3 | -
(No6) | 4.62963e-05 prot_P12104 [extracellular] + pmet_HMR_0191 [extracellular] => tridecylic acid [cytosol] | several | - | FABP2 | -
(No7) | 4.62963e-05 prot_P07148 [extracellular] + pmet_HMR_0191 [extracellular] => tridecylic acid [cytosol] | several | - | FABP1 | -
(No8) | 4.62963e-05 prot_O15540 [extracellular] + pmet_HMR_0191 [extracellular] => tridecylic acid [cytosol] | several | - | FABP7 | -
(No9) | 4.62963e-05 prot_Q01469 [extracellular] + pmet_HMR_0191 [extracellular] => tridecylic acid [cytosol] | several | - | FABP5 | -
(No10) | 4.62963e-05 prot_Q6P1M0 [extracellular] + pmet_HMR_0191 [extracellular] => tridecylic acid [cytosol] | several | - | SLC27A4 | -
(No11) | 4.62963e-05 prot_P51161 [extracellular] + pmet_HMR_0191 [extracellular] => tridecylic acid [cytosol] | several | - | FABP6 | -
(No12) | 4.62963e-05 prot_P15090 [extracellular] + pmet_HMR_0191 [extracellular] => tridecylic acid [cytosol] | several | - | FABP4 | -
(No13) | 4.62963e-05 prot_Q0Z7S8 [extracellular] + pmet_HMR_0191 [extracellular] => tridecylic acid [cytosol] | several | - | FABP9 | -
(No1) | 4.62963e-05 prot_Q9Y2P4 [extracellular] + pmet_HMR_0195 [extracellular] => myristic acid [cytosol] | several | - | SLC27A6 | -
(No2) | 4.62963e-05 prot_P05413 [extracellular] + pmet_HMR_0195 [extracellular] => myristic acid [cytosol] | several | - | FABP3 | -
(No3) | 4.62963e-05 prot_Q6PCB7 [extracellular] + pmet_HMR_0195 [extracellular] => myristic acid [cytosol] | several | - | SLC27A1 | -
(No4) | 4.62963e-05 prot_P16671 [extracellular] + pmet_HMR_0195 [extracellular] => myristic acid [cytosol] | several | - | CD36 | -
(No5) | 4.62963e-05 prot_Q5K4L6 [extracellular] + pmet_HMR_0195 [extracellular] => myristic acid [cytosol] | several | - | SLC27A3 | -
(No6) | 4.62963e-05 prot_P12104 [extracellular] + pmet_HMR_0195 [extracellular] => myristic acid [cytosol] | several | - | FABP2 | -
(No7) | 4.62963e-05 prot_P07148 [extracellular] + pmet_HMR_0195 [extracellular] => myristic acid [cytosol] | several | - | FABP1 | -
(No8) | 4.62963e-05 prot_O15540 [extracellular] + pmet_HMR_0195 [extracellular] => myristic acid [cytosol] | several | - | FABP7 | -
(No9) | 4.62963e-05 prot_Q01469 [extracellular] + pmet_HMR_0195 [extracellular] => myristic acid [cytosol] | several | - | FABP5 | -
(No10) | 4.62963e-05 prot_Q6P1M0 [extracellular] + pmet_HMR_0195 [extracellular] => myristic acid [cytosol] | several | - | SLC27A4 | -
(No11) | 4.62963e-05 prot_P51161 [extracellular] + pmet_HMR_0195 [extracellular] => myristic acid [cytosol] | several | - | FABP6 | -
(No12) | 4.62963e-05 prot_P15090 [extracellular] + pmet_HMR_0195 [extracellular] => myristic acid [cytosol] | several | - | FABP4 | -
(No13) | 4.62963e-05 prot_Q0Z7S8 [extracellular] + pmet_HMR_0195 [extracellular] => myristic acid [cytosol] | several | - | FABP9 | -
(No1) | 4.62963e-05 prot_Q9Y2P4 [extracellular] + pmet_HMR_0199 [extracellular] => (9E)-tetradecenoic acid [cytosol] | several | - | SLC27A6 | -
(No2) | 4.62963e-05 prot_P05413 [extracellular] + pmet_HMR_0199 [extracellular] => (9E)-tetradecenoic acid [cytosol] | several | - | FABP3 | -
(No3) | 4.62963e-05 prot_Q6PCB7 [extracellular] + pmet_HMR_0199 [extracellular] => (9E)-tetradecenoic acid [cytosol] | several | - | SLC27A1 | -
(No4) | 4.62963e-05 prot_P16671 [extracellular] + pmet_HMR_0199 [extracellular] => (9E)-tetradecenoic acid [cytosol] | several | - | CD36 | -
(No5) | 4.62963e-05 prot_Q5K4L6 [extracellular] + pmet_HMR_0199 [extracellular] => (9E)-tetradecenoic acid [cytosol] | several | - | SLC27A3 | -
(No6) | 4.62963e-05 prot_P12104 [extracellular] + pmet_HMR_0199 [extracellular] => (9E)-tetradecenoic acid [cytosol] | several | - | FABP2 | -
(No7) | 4.62963e-05 prot_P07148 [extracellular] + pmet_HMR_0199 [extracellular] => (9E)-tetradecenoic acid [cytosol] | several | - | FABP1 | -
(No8) | 4.62963e-05 prot_O15540 [extracellular] + pmet_HMR_0199 [extracellular] => (9E)-tetradecenoic acid [cytosol] | several | - | FABP7 | -
(No9) | 4.62963e-05 prot_Q01469 [extracellular] + pmet_HMR_0199 [extracellular] => (9E)-tetradecenoic acid [cytosol] | several | - | FABP5 | -
(No10) | 4.62963e-05 prot_Q6P1M0 [extracellular] + pmet_HMR_0199 [extracellular] => (9E)-tetradecenoic acid [cytosol] | several | - | SLC27A4 | -
(No11) | 4.62963e-05 prot_P51161 [extracellular] + pmet_HMR_0199 [extracellular] => (9E)-tetradecenoic acid [cytosol] | several | - | FABP6 | -
(No12) | 4.62963e-05 prot_P15090 [extracellular] + pmet_HMR_0199 [extracellular] => (9E)-tetradecenoic acid [cytosol] | several | - | FABP4 | -
(No13) | 4.62963e-05 prot_Q0Z7S8 [extracellular] + pmet_HMR_0199 [extracellular] => (9E)-tetradecenoic acid [cytosol] | several | - | FABP9 | -
(No1) | 4.62963e-05 prot_Q9Y2P4 [extracellular] + pmet_HMR_0203 [extracellular] => (7Z)-tetradecenoic acid [cytosol] | several | - | SLC27A6 | -
(No2) | 4.62963e-05 prot_P05413 [extracellular] + pmet_HMR_0203 [extracellular] => (7Z)-tetradecenoic acid [cytosol] | several | - | FABP3 | -
(No3) | 4.62963e-05 prot_Q6PCB7 [extracellular] + pmet_HMR_0203 [extracellular] => (7Z)-tetradecenoic acid [cytosol] | several | - | SLC27A1 | -
(No4) | 4.62963e-05 prot_P16671 [extracellular] + pmet_HMR_0203 [extracellular] => (7Z)-tetradecenoic acid [cytosol] | several | - | CD36 | -
(No5) | 4.62963e-05 prot_Q5K4L6 [extracellular] + pmet_HMR_0203 [extracellular] => (7Z)-tetradecenoic acid [cytosol] | several | - | SLC27A3 | -
(No6) | 4.62963e-05 prot_P12104 [extracellular] + pmet_HMR_0203 [extracellular] => (7Z)-tetradecenoic acid [cytosol] | several | - | FABP2 | -
(No7) | 4.62963e-05 prot_P07148 [extracellular] + pmet_HMR_0203 [extracellular] => (7Z)-tetradecenoic acid [cytosol] | several | - | FABP1 | -
(No8) | 4.62963e-05 prot_O15540 [extracellular] + pmet_HMR_0203 [extracellular] => (7Z)-tetradecenoic acid [cytosol] | several | - | FABP7 | -
(No9) | 4.62963e-05 prot_Q01469 [extracellular] + pmet_HMR_0203 [extracellular] => (7Z)-tetradecenoic acid [cytosol] | several | - | FABP5 | -
(No10) | 4.62963e-05 prot_Q6P1M0 [extracellular] + pmet_HMR_0203 [extracellular] => (7Z)-tetradecenoic acid [cytosol] | several | - | SLC27A4 | -
(No11) | 4.62963e-05 prot_P51161 [extracellular] + pmet_HMR_0203 [extracellular] => (7Z)-tetradecenoic acid [cytosol] | several | - | FABP6 | -
(No12) | 4.62963e-05 prot_P15090 [extracellular] + pmet_HMR_0203 [extracellular] => (7Z)-tetradecenoic acid [cytosol] | several | - | FABP4 | -
(No13) | 4.62963e-05 prot_Q0Z7S8 [extracellular] + pmet_HMR_0203 [extracellular] => (7Z)-tetradecenoic acid [cytosol] | several | - | FABP9 | -
(No1) | 4.62963e-05 prot_Q9Y2P4 [extracellular] + pmet_HMR_0208 [extracellular] => physeteric acid [cytosol] | several | - | SLC27A6 | -
(No2) | 4.62963e-05 prot_P05413 [extracellular] + pmet_HMR_0208 [extracellular] => physeteric acid [cytosol] | several | - | FABP3 | -
(No3) | 4.62963e-05 prot_Q6PCB7 [extracellular] + pmet_HMR_0208 [extracellular] => physeteric acid [cytosol] | several | - | SLC27A1 | -
(No4) | 4.62963e-05 prot_P16671 [extracellular] + pmet_HMR_0208 [extracellular] => physeteric acid [cytosol] | several | - | CD36 | -
(No5) | 4.62963e-05 prot_Q5K4L6 [extracellular] + pmet_HMR_0208 [extracellular] => physeteric acid [cytosol] | several | - | SLC27A3 | -
(No6) | 4.62963e-05 prot_P12104 [extracellular] + pmet_HMR_0208 [extracellular] => physeteric acid [cytosol] | several | - | FABP2 | -
(No7) | 4.62963e-05 prot_P07148 [extracellular] + pmet_HMR_0208 [extracellular] => physeteric acid [cytosol] | several | - | FABP1 | -
(No8) | 4.62963e-05 prot_O15540 [extracellular] + pmet_HMR_0208 [extracellular] => physeteric acid [cytosol] | several | - | FABP7 | -
(No9) | 4.62963e-05 prot_Q01469 [extracellular] + pmet_HMR_0208 [extracellular] => physeteric acid [cytosol] | several | - | FABP5 | -
(No10) | 4.62963e-05 prot_Q6P1M0 [extracellular] + pmet_HMR_0208 [extracellular] => physeteric acid [cytosol] | several | - | SLC27A4 | -
(No11) | 4.62963e-05 prot_P51161 [extracellular] + pmet_HMR_0208 [extracellular] => physeteric acid [cytosol] | several | - | FABP6 | -
(No12) | 4.62963e-05 prot_P15090 [extracellular] + pmet_HMR_0208 [extracellular] => physeteric acid [cytosol] | several | - | FABP4 | -
(No13) | 4.62963e-05 prot_Q0Z7S8 [extracellular] + pmet_HMR_0208 [extracellular] => physeteric acid [cytosol] | several | - | FABP9 | -
(No1) | 4.62963e-05 prot_Q9Y2P4 [extracellular] + pmet_HMR_0212 [extracellular] => pentadecylic acid [cytosol] | several | - | SLC27A6 | -
(No2) | 4.62963e-05 prot_P05413 [extracellular] + pmet_HMR_0212 [extracellular] => pentadecylic acid [cytosol] | several | - | FABP3 | -
(No3) | 4.62963e-05 prot_Q6PCB7 [extracellular] + pmet_HMR_0212 [extracellular] => pentadecylic acid [cytosol] | several | - | SLC27A1 | -
(No4) | 4.62963e-05 prot_P16671 [extracellular] + pmet_HMR_0212 [extracellular] => pentadecylic acid [cytosol] | several | - | CD36 | -
(No5) | 4.62963e-05 prot_Q5K4L6 [extracellular] + pmet_HMR_0212 [extracellular] => pentadecylic acid [cytosol] | several | - | SLC27A3 | -
(No6) | 4.62963e-05 prot_P12104 [extracellular] + pmet_HMR_0212 [extracellular] => pentadecylic acid [cytosol] | several | - | FABP2 | -
(No7) | 4.62963e-05 prot_P07148 [extracellular] + pmet_HMR_0212 [extracellular] => pentadecylic acid [cytosol] | several | - | FABP1 | -
(No8) | 4.62963e-05 prot_O15540 [extracellular] + pmet_HMR_0212 [extracellular] => pentadecylic acid [cytosol] | several | - | FABP7 | -
(No9) | 4.62963e-05 prot_Q01469 [extracellular] + pmet_HMR_0212 [extracellular] => pentadecylic acid [cytosol] | several | - | FABP5 | -
(No10) | 4.62963e-05 prot_Q6P1M0 [extracellular] + pmet_HMR_0212 [extracellular] => pentadecylic acid [cytosol] | several | - | SLC27A4 | -
(No11) | 4.62963e-05 prot_P51161 [extracellular] + pmet_HMR_0212 [extracellular] => pentadecylic acid [cytosol] | several | - | FABP6 | -
(No12) | 4.62963e-05 prot_P15090 [extracellular] + pmet_HMR_0212 [extracellular] => pentadecylic acid [cytosol] | several | - | FABP4 | -
(No13) | 4.62963e-05 prot_Q0Z7S8 [extracellular] + pmet_HMR_0212 [extracellular] => pentadecylic acid [cytosol] | several | - | FABP9 | -
(No1) | 0.0106838 prot_Q9Y2P4 [extracellular] + pmet_HMR_0216 [extracellular] => palmitate [cytosol] | several | - | SLC27A6 | -
(No2) | 0.0106838 prot_P05413 [extracellular] + pmet_HMR_0216 [extracellular] => palmitate [cytosol] | several | - | FABP3 | -
(No3) | 0.0106838 prot_Q6PCB7 [extracellular] + pmet_HMR_0216 [extracellular] => palmitate [cytosol] | several | - | SLC27A1 | -
(No4) | 0.0106838 prot_P16671 [extracellular] + pmet_HMR_0216 [extracellular] => palmitate [cytosol] | several | - | CD36 | -
(No5) | 0.0106838 prot_Q5K4L6 [extracellular] + pmet_HMR_0216 [extracellular] => palmitate [cytosol] | several | - | SLC27A3 | -
(No6) | 0.0106838 prot_P12104 [extracellular] + pmet_HMR_0216 [extracellular] => palmitate [cytosol] | several | - | FABP2 | -
(No7) | 0.0106838 prot_P07148 [extracellular] + pmet_HMR_0216 [extracellular] => palmitate [cytosol] | several | - | FABP1 | -
(No8) | 0.0106838 prot_O15540 [extracellular] + pmet_HMR_0216 [extracellular] => palmitate [cytosol] | several | - | FABP7 | -
(No9) | 0.0106838 prot_Q01469 [extracellular] + pmet_HMR_0216 [extracellular] => palmitate [cytosol] | several | - | FABP5 | -
(No10) | 0.0106838 prot_Q6P1M0 [extracellular] + pmet_HMR_0216 [extracellular] => palmitate [cytosol] | several | - | SLC27A4 | -
(No11) | 0.0106838 prot_P51161 [extracellular] + pmet_HMR_0216 [extracellular] => palmitate [cytosol] | several | - | FABP6 | -
(No12) | 0.0106838 prot_P15090 [extracellular] + pmet_HMR_0216 [extracellular] => palmitate [cytosol] | several | - | FABP4 | -
(No13) | 0.0106838 prot_Q0Z7S8 [extracellular] + pmet_HMR_0216 [extracellular] => palmitate [cytosol] | several | - | FABP9 | -
(No1) | 4.62963e-05 prot_Q9Y2P4 [extracellular] + pmet_HMR_0225 [extracellular] => palmitolate [cytosol] | several | - | SLC27A6 | -
(No2) | 4.62963e-05 prot_P05413 [extracellular] + pmet_HMR_0225 [extracellular] => palmitolate [cytosol] | several | - | FABP3 | -
(No3) | 4.62963e-05 prot_Q6PCB7 [extracellular] + pmet_HMR_0225 [extracellular] => palmitolate [cytosol] | several | - | SLC27A1 | -
(No4) | 4.62963e-05 prot_P16671 [extracellular] + pmet_HMR_0225 [extracellular] => palmitolate [cytosol] | several | - | CD36 | -
(No5) | 4.62963e-05 prot_Q5K4L6 [extracellular] + pmet_HMR_0225 [extracellular] => palmitolate [cytosol] | several | - | SLC27A3 | -
(No6) | 4.62963e-05 prot_P12104 [extracellular] + pmet_HMR_0225 [extracellular] => palmitolate [cytosol] | several | - | FABP2 | -
(No7) | 4.62963e-05 prot_P07148 [extracellular] + pmet_HMR_0225 [extracellular] => palmitolate [cytosol] | several | - | FABP1 | -
(No8) | 4.62963e-05 prot_O15540 [extracellular] + pmet_HMR_0225 [extracellular] => palmitolate [cytosol] | several | - | FABP7 | -
(No9) | 4.62963e-05 prot_Q01469 [extracellular] + pmet_HMR_0225 [extracellular] => palmitolate [cytosol] | several | - | FABP5 | -
(No10) | 4.62963e-05 prot_Q6P1M0 [extracellular] + pmet_HMR_0225 [extracellular] => palmitolate [cytosol] | several | - | SLC27A4 | -
(No11) | 4.62963e-05 prot_P51161 [extracellular] + pmet_HMR_0225 [extracellular] => palmitolate [cytosol] | several | - | FABP6 | -
(No12) | 4.62963e-05 prot_P15090 [extracellular] + pmet_HMR_0225 [extracellular] => palmitolate [cytosol] | several | - | FABP4 | -
(No13) | 4.62963e-05 prot_Q0Z7S8 [extracellular] + pmet_HMR_0225 [extracellular] => palmitolate [cytosol] | several | - | FABP9 | -
(No1) | 4.62963e-05 prot_Q9Y2P4 [extracellular] + pmet_HMR_0232 [extracellular] => 7-palmitoleic acid [cytosol] | several | - | SLC27A6 | -
(No2) | 4.62963e-05 prot_P05413 [extracellular] + pmet_HMR_0232 [extracellular] => 7-palmitoleic acid [cytosol] | several | - | FABP3 | -
(No3) | 4.62963e-05 prot_Q6PCB7 [extracellular] + pmet_HMR_0232 [extracellular] => 7-palmitoleic acid [cytosol] | several | - | SLC27A1 | -
(No4) | 4.62963e-05 prot_P16671 [extracellular] + pmet_HMR_0232 [extracellular] => 7-palmitoleic acid [cytosol] | several | - | CD36 | -
(No5) | 4.62963e-05 prot_Q5K4L6 [extracellular] + pmet_HMR_0232 [extracellular] => 7-palmitoleic acid [cytosol] | several | - | SLC27A3 | -
(No6) | 4.62963e-05 prot_P12104 [extracellular] + pmet_HMR_0232 [extracellular] => 7-palmitoleic acid [cytosol] | several | - | FABP2 | -
(No7) | 4.62963e-05 prot_P07148 [extracellular] + pmet_HMR_0232 [extracellular] => 7-palmitoleic acid [cytosol] | several | - | FABP1 | -
(No8) | 4.62963e-05 prot_O15540 [extracellular] + pmet_HMR_0232 [extracellular] => 7-palmitoleic acid [cytosol] | several | - | FABP7 | -
(No9) | 4.62963e-05 prot_Q01469 [extracellular] + pmet_HMR_0232 [extracellular] => 7-palmitoleic acid [cytosol] | several | - | FABP5 | -
(No10) | 4.62963e-05 prot_Q6P1M0 [extracellular] + pmet_HMR_0232 [extracellular] => 7-palmitoleic acid [cytosol] | several | - | SLC27A4 | -
(No11) | 4.62963e-05 prot_P51161 [extracellular] + pmet_HMR_0232 [extracellular] => 7-palmitoleic acid [cytosol] | several | - | FABP6 | -
(No12) | 4.62963e-05 prot_P15090 [extracellular] + pmet_HMR_0232 [extracellular] => 7-palmitoleic acid [cytosol] | several | - | FABP4 | -
(No13) | 4.62963e-05 prot_Q0Z7S8 [extracellular] + pmet_HMR_0232 [extracellular] => 7-palmitoleic acid [cytosol] | several | - | FABP9 | -
(No1) | 4.62963e-05 prot_Q9Y2P4 [extracellular] + pmet_HMR_0236 [extracellular] => margaric acid [cytosol] | several | - | SLC27A6 | -
(No2) | 4.62963e-05 prot_P05413 [extracellular] + pmet_HMR_0236 [extracellular] => margaric acid [cytosol] | several | - | FABP3 | -
(No3) | 4.62963e-05 prot_Q6PCB7 [extracellular] + pmet_HMR_0236 [extracellular] => margaric acid [cytosol] | several | - | SLC27A1 | -
(No4) | 4.62963e-05 prot_P16671 [extracellular] + pmet_HMR_0236 [extracellular] => margaric acid [cytosol] | several | - | CD36 | -
(No5) | 4.62963e-05 prot_Q5K4L6 [extracellular] + pmet_HMR_0236 [extracellular] => margaric acid [cytosol] | several | - | SLC27A3 | -
(No6) | 4.62963e-05 prot_P12104 [extracellular] + pmet_HMR_0236 [extracellular] => margaric acid [cytosol] | several | - | FABP2 | -
(No7) | 4.62963e-05 prot_P07148 [extracellular] + pmet_HMR_0236 [extracellular] => margaric acid [cytosol] | several | - | FABP1 | -
(No8) | 4.62963e-05 prot_O15540 [extracellular] + pmet_HMR_0236 [extracellular] => margaric acid [cytosol] | several | - | FABP7 | -
(No9) | 4.62963e-05 prot_Q01469 [extracellular] + pmet_HMR_0236 [extracellular] => margaric acid [cytosol] | several | - | FABP5 | -
(No10) | 4.62963e-05 prot_Q6P1M0 [extracellular] + pmet_HMR_0236 [extracellular] => margaric acid [cytosol] | several | - | SLC27A4 | -
(No11) | 4.62963e-05 prot_P51161 [extracellular] + pmet_HMR_0236 [extracellular] => margaric acid [cytosol] | several | - | FABP6 | -
(No12) | 4.62963e-05 prot_P15090 [extracellular] + pmet_HMR_0236 [extracellular] => margaric acid [cytosol] | several | - | FABP4 | -
(No13) | 4.62963e-05 prot_Q0Z7S8 [extracellular] + pmet_HMR_0236 [extracellular] => margaric acid [cytosol] | several | - | FABP9 | -
(No1) | 4.62963e-05 prot_Q9Y2P4 [extracellular] + pmet_HMR_0240 [extracellular] => (10Z)-heptadecenoic acid [cytosol] | several | - | SLC27A6 | -
(No2) | 4.62963e-05 prot_P05413 [extracellular] + pmet_HMR_0240 [extracellular] => (10Z)-heptadecenoic acid [cytosol] | several | - | FABP3 | -
(No3) | 4.62963e-05 prot_Q6PCB7 [extracellular] + pmet_HMR_0240 [extracellular] => (10Z)-heptadecenoic acid [cytosol] | several | - | SLC27A1 | -
(No4) | 4.62963e-05 prot_P16671 [extracellular] + pmet_HMR_0240 [extracellular] => (10Z)-heptadecenoic acid [cytosol] | several | - | CD36 | -
(No5) | 4.62963e-05 prot_Q5K4L6 [extracellular] + pmet_HMR_0240 [extracellular] => (10Z)-heptadecenoic acid [cytosol] | several | - | SLC27A3 | -
(No6) | 4.62963e-05 prot_P12104 [extracellular] + pmet_HMR_0240 [extracellular] => (10Z)-heptadecenoic acid [cytosol] | several | - | FABP2 | -
(No7) | 4.62963e-05 prot_P07148 [extracellular] + pmet_HMR_0240 [extracellular] => (10Z)-heptadecenoic acid [cytosol] | several | - | FABP1 | -
(No8) | 4.62963e-05 prot_O15540 [extracellular] + pmet_HMR_0240 [extracellular] => (10Z)-heptadecenoic acid [cytosol] | several | - | FABP7 | -
(No9) | 4.62963e-05 prot_Q01469 [extracellular] + pmet_HMR_0240 [extracellular] => (10Z)-heptadecenoic acid [cytosol] | several | - | FABP5 | -
(No10) | 4.62963e-05 prot_Q6P1M0 [extracellular] + pmet_HMR_0240 [extracellular] => (10Z)-heptadecenoic acid [cytosol] | several | - | SLC27A4 | -
(No11) | 4.62963e-05 prot_P51161 [extracellular] + pmet_HMR_0240 [extracellular] => (10Z)-heptadecenoic acid [cytosol] | several | - | FABP6 | -
(No12) | 4.62963e-05 prot_P15090 [extracellular] + pmet_HMR_0240 [extracellular] => (10Z)-heptadecenoic acid [cytosol] | several | - | FABP4 | -
(No13) | 4.62963e-05 prot_Q0Z7S8 [extracellular] + pmet_HMR_0240 [extracellular] => (10Z)-heptadecenoic acid [cytosol] | several | - | FABP9 | -
(No1) | 4.62963e-05 prot_Q9Y2P4 [extracellular] + pmet_HMR_0244 [extracellular] => 9-heptadecylenic acid [cytosol] | several | - | SLC27A6 | -
(No2) | 4.62963e-05 prot_P05413 [extracellular] + pmet_HMR_0244 [extracellular] => 9-heptadecylenic acid [cytosol] | several | - | FABP3 | -
(No3) | 4.62963e-05 prot_Q6PCB7 [extracellular] + pmet_HMR_0244 [extracellular] => 9-heptadecylenic acid [cytosol] | several | - | SLC27A1 | -
(No4) | 4.62963e-05 prot_P16671 [extracellular] + pmet_HMR_0244 [extracellular] => 9-heptadecylenic acid [cytosol] | several | - | CD36 | -
(No5) | 4.62963e-05 prot_Q5K4L6 [extracellular] + pmet_HMR_0244 [extracellular] => 9-heptadecylenic acid [cytosol] | several | - | SLC27A3 | -
(No6) | 4.62963e-05 prot_P12104 [extracellular] + pmet_HMR_0244 [extracellular] => 9-heptadecylenic acid [cytosol] | several | - | FABP2 | -
(No7) | 4.62963e-05 prot_P07148 [extracellular] + pmet_HMR_0244 [extracellular] => 9-heptadecylenic acid [cytosol] | several | - | FABP1 | -
(No8) | 4.62963e-05 prot_O15540 [extracellular] + pmet_HMR_0244 [extracellular] => 9-heptadecylenic acid [cytosol] | several | - | FABP7 | -
(No9) | 4.62963e-05 prot_Q01469 [extracellular] + pmet_HMR_0244 [extracellular] => 9-heptadecylenic acid [cytosol] | several | - | FABP5 | -
(No10) | 4.62963e-05 prot_Q6P1M0 [extracellular] + pmet_HMR_0244 [extracellular] => 9-heptadecylenic acid [cytosol] | several | - | SLC27A4 | -
(No11) | 4.62963e-05 prot_P51161 [extracellular] + pmet_HMR_0244 [extracellular] => 9-heptadecylenic acid [cytosol] | several | - | FABP6 | -
(No12) | 4.62963e-05 prot_P15090 [extracellular] + pmet_HMR_0244 [extracellular] => 9-heptadecylenic acid [cytosol] | several | - | FABP4 | -
(No13) | 4.62963e-05 prot_Q0Z7S8 [extracellular] + pmet_HMR_0244 [extracellular] => 9-heptadecylenic acid [cytosol] | several | - | FABP9 | -
(No1) | 0.00448029 prot_Q9Y2P4 [extracellular] + pmet_HMR_0248 [extracellular] => stearate [cytosol] | several | - | SLC27A6 | -
(No2) | 0.00448029 prot_P05413 [extracellular] + pmet_HMR_0248 [extracellular] => stearate [cytosol] | several | - | FABP3 | -
(No3) | 0.00448029 prot_Q6PCB7 [extracellular] + pmet_HMR_0248 [extracellular] => stearate [cytosol] | several | - | SLC27A1 | -
(No4) | 0.00448029 prot_P16671 [extracellular] + pmet_HMR_0248 [extracellular] => stearate [cytosol] | several | - | CD36 | -
(No5) | 0.00448029 prot_Q5K4L6 [extracellular] + pmet_HMR_0248 [extracellular] => stearate [cytosol] | several | - | SLC27A3 | -
(No6) | 0.00448029 prot_P12104 [extracellular] + pmet_HMR_0248 [extracellular] => stearate [cytosol] | several | - | FABP2 | -
(No7) | 0.00448029 prot_P07148 [extracellular] + pmet_HMR_0248 [extracellular] => stearate [cytosol] | several | - | FABP1 | -
(No8) | 0.00448029 prot_O15540 [extracellular] + pmet_HMR_0248 [extracellular] => stearate [cytosol] | several | - | FABP7 | -
(No9) | 0.00448029 prot_Q01469 [extracellular] + pmet_HMR_0248 [extracellular] => stearate [cytosol] | several | - | FABP5 | -
(No10) | 0.00448029 prot_Q6P1M0 [extracellular] + pmet_HMR_0248 [extracellular] => stearate [cytosol] | several | - | SLC27A4 | -
(No11) | 0.00448029 prot_P51161 [extracellular] + pmet_HMR_0248 [extracellular] => stearate [cytosol] | several | - | FABP6 | -
(No12) | 0.00448029 prot_P15090 [extracellular] + pmet_HMR_0248 [extracellular] => stearate [cytosol] | several | - | FABP4 | -
(No13) | 0.00448029 prot_Q0Z7S8 [extracellular] + pmet_HMR_0248 [extracellular] => stearate [cytosol] | several | - | FABP9 | -
(No1) | 4.62963e-05 prot_Q9Y2P4 [extracellular] + pmet_HMR_0254 [extracellular] => (13Z)-octadecenoic acid [cytosol] | several | - | SLC27A6 | -
(No2) | 4.62963e-05 prot_P05413 [extracellular] + pmet_HMR_0254 [extracellular] => (13Z)-octadecenoic acid [cytosol] | several | - | FABP3 | -
(No3) | 4.62963e-05 prot_Q6PCB7 [extracellular] + pmet_HMR_0254 [extracellular] => (13Z)-octadecenoic acid [cytosol] | several | - | SLC27A1 | -
(No4) | 4.62963e-05 prot_P16671 [extracellular] + pmet_HMR_0254 [extracellular] => (13Z)-octadecenoic acid [cytosol] | several | - | CD36 | -

Subsystem: Transport